AGORA2 Escherichia coli TW09109: Bile acid metabolism
Organism: Escherichia coli TW09109
3 reactions.

- Cholate + NAD+ ⇌ 3alpha,12alpha-Dihydroxy-7-oxo-5beta-cholanate + H+ + NADH in the cytosol. 7-alpha-hydroxysteroid dehydrogenase, no gene assigned.
- Cholate [periplasm] + NAD+ [cytosol] ⇌ 3alpha,12alpha-Dihydroxy-7-oxo-5beta-cholanate [periplasm] + H+ [cytosol] + NADH [cytosol]. 7-alpha hydroxysteroid dehydrogenase, NAD+ dependent, cholate specific, periplasmatic, no gene assigned.
- chenodeoxycholate [periplasm] + NAD+ [cytosol] ⇌ 7-Dehydrochenodeoxycholate [periplasm] + H+ [cytosol] + NADH [cytosol]. 7-alpha hydroxysteroid dehydrogenase, NAD+ dependent, chenodeoxycholate specific, periplasmatic, no gene assigned.